Drug metabolism in Homo sapiens (part 3 of 4)
Subsystem of blankName (saracardoso/Metabolic_Models), a genome-scale metabolic model of Homo sapiens. It holds 572 reactions and 55 genes.

- H+ + NADPH + O2 + atorvastatin-lactone -> H2O + NADP+ + 4-hydroxy-atorvastatin-lactone / para-hydroxy-atorvastatin lactone in the endoplasmic reticulum. oxidation of atorvastatin lactone to 4-hydroxy-atorvastatin-lactone in hepatocytes (EC 1.14.13.-, 1.14.14.1), encoded by CYP3A5 or CYP3A4. PMID 14531725, 9804052, 12036392, 15998357, 16388406, 18720283.
- 4-OH-midazolam-glucuronide [cytosol] -> 4-OH-midazolam-glucuronide [extracellular]. efflux of 4-OH-midazolam-glucuronide into hepatic vein, no gene assigned. PMID 18256203, 7199324. Closed in the default model.
- UDP-glucuronate + 4-OH-midazolam -> H+ + UDP + 4-OH-midazolam-glucuronide in the endoplasmic reticulum. glucuronidation of 4-OH-midazolam in enterocytes, encoded by UGT2B4 or UGT2B7 or UGT1A4. PMID 8689807, 3196361, 8185679, 18256203, 17998299. Closed in the default model.
- 4-OH-midazolam-glucuronide [endoplasmic reticulum] -> 4-OH-midazolam-glucuronide [cytosol]. 4HMDGLUCitr, no gene assigned. Closed in the default model.
- H+ + NADPH + O2 + Midazolam -> H2O + NADP+ + 4-OH-midazolam in the endoplasmic reticulum. oxidation of midazolam to 4-OH-midazolam in hepatocytes (EC 1.14.13.-, 1.14.14.1), encoded by CYP3A5 or CYP3A4. PMID 8689807, 3196361, 8185679, 18256203, 17635335.
- 4-OH-midazolam [endoplasmic reticulum] -> 4-OH-midazolam [cytosol]. 4OHMDZitr, no gene assigned. Closed in the default model.
- 4-OH-midazolam [cytosol] -> 4-OH-midazolam [extracellular]. efflux of 4-OH-midazolam into hepatic vein, no gene assigned. PMID 18256203, 7199324. Closed in the default model.
- H+ + NADPH + O2 + triol metabolite of pravastatin -> 2 H2O + NADP+ + 3-keto-5,6,-dihydroxy-pravastatin in the endoplasmic reticulum. oxidation of triol metabolite to 3-keto-5,6,-dihydroxy-pravastatin in hepatocytes (EC 1.14.13.-), encoded by CYP3A4. PMID 9929499, 1680649, 9804052, 11192474. Closed in the default model.
- 3-keto-5,6,-dihydroxy-pravastatin [endoplasmic reticulum] -> 3-keto-5,6,-dihydroxy-pravastatin [cytosol]. 56DHPVSitr, no gene assigned. Closed in the default model.
- ATP [cytosol] + H2O [cytosol] + 3-keto-5,6,-dihydroxy-pravastatin [cytosol] -> ADP [cytosol] + H+ [cytosol] + Pi [cytosol] + 3-keto-5,6,-dihydroxy-pravastatin [extracellular]. efflux of 3-keto-5,6,-dihydroxy-pravastatin into bile, encoded by ABCC2 or ABCB11 or ABCG2. PMID 16714062, 17177112. Closed in the default model.
- 3-keto-5,6,-dihydroxy-pravastatin [cytosol] -> 3-keto-5,6,-dihydroxy-pravastatin [extracellular]. exit of 3-keto-5,6,-dihydroxy-pravastatin into hepatic vein, no gene assigned. PMID 1680649, 11192473, 9804052, 16714062, 18563955. Closed in the default model.
- UDP-glucuronate + 5-hydroxy-fluvastatin -> H+ + UDP + 5-hydroxy-fluvastatin-glucuronide in the endoplasmic reticulum. glucuronidation of 5-hydroxy-fluvastatin, no gene assigned. PMID 8104114. Closed in the default model.
- H+ + NADPH + O2 + fluvastatin -> H2O + NADP+ + 5-hydroxy-fluvastatin in the endoplasmic reticulum. oxidation of fluvastatin to 5-hydroxy-fluvastatin in hepatocytes (EC 1.14.13.-, 1.14.14.1), encoded by CYP2D6 or CYP2C9 or CYP2C8 or CYP3A4. PMID 10064574, 11368292, 8104114, 9804052.
- UDP-glucuronate + 5-hydroxy-fluvastatin -> H+ + UDP + 6-hydroxy-fluvastatin-glucuronide in the endoplasmic reticulum. glucuronidation of 6-hydroxy-fluvastatin, no gene assigned. PMID 8104114. Closed in the default model.
- 5-hydroxy-fluvastatin [endoplasmic reticulum] <-> 5-hydroxy-fluvastatin [cytosol]. 5OHFVSitr, no gene assigned.
- ATP [cytosol] + H2O [cytosol] + 5-hydroxy-fluvastatin [cytosol] -> ADP [cytosol] + H+ [cytosol] + Pi [cytosol] + 5-hydroxy-fluvastatin [extracellular]. efflux of 5-hydroxy-fluvastatin into bile for excretion into faeces, no gene assigned.
- ATP [cytosol] + H2O [cytosol] + 6-alpha-OH-gliclazide [cytosol] -> ADP [cytosol] + H+ [cytosol] + Pi [cytosol] + 6-alpha-OH-gliclazide [extracellular]. excretion of 6-alpha-OH-gliclazide into bile, no gene assigned. PMID 1794262. Closed in the default model.
- H+ + NADPH + O2 + Gliclazide -> H2O + NADP+ + 6-alpha-OH-gliclazide in the endoplasmic reticulum. oxidation of gliclazide to 6-alpha-OH-gliclazide in hepatocytes, no gene assigned. PMID 18204476, 1794262, 17517049, 8825191, 3984386. Closed in the default model.
- 6-alpha-OH-gliclazide [endoplasmic reticulum] -> 6-alpha-OH-gliclazide [cytosol]. 6AHGLZitr, no gene assigned. Closed in the default model.
- 6-alpha-OH-gliclazide [cytosol] -> 6-alpha-OH-gliclazide [extracellular]. excretion of 6-alpha-OH-gliclazide into hepatic vein, no gene assigned. PMID 8825191. Closed in the default model.
- ATP [cytosol] + H2O [cytosol] + 6-beta-OH-gliclazide [cytosol] -> ADP [cytosol] + H+ [cytosol] + Pi [cytosol] + 6-beta-OH-gliclazide [extracellular]. excretion of 6-beta-OH-gliclazide into bile, no gene assigned. PMID 1794262. Closed in the default model.
- 6-beta-OH-gliclazide [cytosol] <-> 6-beta-OH-gliclazide [extracellular]. excretion of 6-beta-OH-gliclazide into hepatic vein, no gene assigned. PMID 8825191.
- ATP [cytosol] + H2O [cytosol] + 6-beta-OH-gliclazide-glucuronide [cytosol] -> ADP [cytosol] + H+ [cytosol] + Pi [cytosol] + 6-beta-OH-gliclazide-glucuronide [extracellular]. excretion of 6-beta-OH-gliclazide-glucuronide into bile, no gene assigned. PMID 1794262. Closed in the default model.
- UDP-glucuronate + 6-beta-OH-gliclazide -> H+ + UDP + 6-beta-OH-gliclazide-glucuronide in the endoplasmic reticulum. glucuronidation of 6-beta-OH-gliclazide-glucuronide in hepatocytes, no gene assigned. PMID 3984386. Closed in the default model.
- 6-beta-OH-gliclazide-glucuronide [endoplasmic reticulum] -> 6-beta-OH-gliclazide-glucuronide [cytosol]. 6BHGLZGLCitr, no gene assigned. Closed in the default model.
- 6-beta-OH-gliclazide-glucuronide [cytosol] -> 6-beta-OH-gliclazide-glucuronide [extracellular]. excretion of 6-beta-OH-gliclazide-glucuronide into hepatic vein, no gene assigned. PMID 8825191. Closed in the default model.
- H+ + NADPH + O2 + Gliclazide -> H2O + NADP+ + 6-beta-OH-gliclazide in the endoplasmic reticulum. oxidation of gliclazide to 6-beta-OH-gliclazide in hepatocytes (EC 1.14.13.-, 1.14.14.1), encoded by CYP2D6 or CYP2C9 or CYP2C8 or CYP2C19. PMID 18204476, 1794262, 17517049, 8825191, 3984386.
- 6-beta-OH-gliclazide [endoplasmic reticulum] <-> 6-beta-OH-gliclazide [cytosol]. 6BHGLZitr, no gene assigned.
- NADPH + 2 O2 + 6'-exomethylene-simvastatin-lactone form -> H2O2 + NADP+ + 6'-beta-carboxy-simvastatin-lactone form in the endoplasmic reticulum. oxidation of 6-exomethylene simvastatin to 6-beta-hydroxy carboxy simvastatin lactone form (EC 1.14.13.-, 1.14.14.1), encoded by CYP2D6 or CYP3A5 or CYP2C8 or CYP3A4. PMID 9321523, 9804052, 1976071, 1971563, 15998357, 9217719, 16388406.
- ATP [cytosol] + H2O [cytosol] + 6-epipravastatin [cytosol] -> ADP [cytosol] + H+ [cytosol] + Pi [cytosol] + 6-epipravastatin [extracellular]. efflux of 6-epipravastatin into bile, encoded by ABCC2 or ABCB11 or ABCG2. PMID 16714062, 17177112. Closed in the default model.
- HCO3- [cytosol] + 6-epipravastatin [extracellular] -> HCO3- [extracellular] + 6-epipravastatin [cytosol]. uptake of 6-epi-pravastatin by hepatocytes, encoded by SLCO1B1 or SLCO2B1. PMID 17177112. Closed in the default model.
- 6-epipravastatin [cytosol] -> 6-epipravastatin [extracellular]. 6-epi-pravastatin exit into portal blood, no gene assigned. PMID 11192473. Closed in the default model.
- pravastatin -> 6-epipravastatin in the cytosol. isomerization of pravastatin to 6-epi-pravastatin in hepatocytes, no gene assigned. PMID 9929499, 1680649, 11192473, 9804052. Closed in the default model.
- H+ + H2O + NADPH + O2 + 6'-exomethylene-simvastatin-lactone form -> H2O2 + NADP+ + 6'-beta-hydroxy-methyl-simvastatin-lactone form in the endoplasmic reticulum. oxidation of 6-exomethylene simvastatin to 6-beta-hydroxy methyl simvastatin (EC 1.14.13.-, 1.14.14.1), encoded by CYP2D6 or CYP3A5 or CYP2C8 or CYP3A4. PMID 9321523, 9804052, 1976071, 1971563, 15998357, 9217719, 16388406.
- H2O + 6'-beta-hydroxy simvastatin lactone -> H+ + 6'-beta-hydroxy simvastatin acid in the cytosol. conversion of 6-beta-hydroxy simvastatin lactone to acid form (EC 3.1.1.2), encoded by PON3. PMID 1976071, 9321523. Closed in the default model.
- ATP [cytosol] + H2O [cytosol] + 6'-beta-hydroxy simvastatin acid [cytosol] -> ADP [cytosol] + H+ [cytosol] + Pi [cytosol] + 6'-beta-hydroxy simvastatin acid [extracellular]. efflux of 6-beta-hydroxy simvastatin acid into bile, no gene assigned. Closed in the default model.
- H+ + NADPH + O2 + simvastatin lactone form -> H2O + NADP+ + 6'-beta-hydroxy simvastatin lactone in the endoplasmic reticulum. oxidation of simvastatin to 6-beta-hydroxy simvastatin (EC 1.14.13.-, 1.14.14.1), encoded by CYP2D6 or CYP3A5 or CYP2C8 or CYP3A4. PMID 9321523, 9804052, 1976071, 1971563, 15998357, 9217719, 16388406.
- 6'-beta-hydroxy simvastatin lactone [endoplasmic reticulum] -> 6'-beta-hydroxy simvastatin lactone [cytosol]. 6HSMVitr, no gene assigned. Closed in the default model.
- H+ + NADPH + O2 + simvastatin lactone form -> 2 H2O + NADP+ + 6'-exomethylene-simvastatin-lactone form in the endoplasmic reticulum. oxidation of simvastatin to 6-exomethylene lactone form (EC 1.14.13.-, 1.14.14.1), encoded by CYP2D6 or CYP3A5 or CYP2C8 or CYP3A4. PMID 9321523, 9804052, 1976071, 1971563, 15998357, 9217719, 16388406.
- H+ + NADPH + O2 + fluvastatin -> H2O + NADP+ + 6-hydroxy-fluvastatin in the endoplasmic reticulum. oxidation of fluvastatin to 6-hydroxy-fluvastatin in hepatocytes (EC 1.14.13.-), encoded by CYP2C9. PMID 10064574, 11368292, 8104114, 9804052. Closed in the default model.
- ATP [cytosol] + H2O [cytosol] + 7-alpha-OH-gliclazide [cytosol] -> ADP [cytosol] + H+ [cytosol] + Pi [cytosol] + 7-alpha-OH-gliclazide [extracellular]. excretion of 7-alpha-OH-gliclazide into bile, no gene assigned. PMID 1794262. Closed in the default model.
- H+ + NADPH + O2 + Gliclazide -> H2O + NADP+ + 7-alpha-OH-gliclazide in the endoplasmic reticulum. oxidation of gliclazide to 7-alpha-OH-gliclazide in hepatocytes, no gene assigned. PMID 18204476, 1794262, 17517049, 8825191, 3984386. Closed in the default model.
- 7-alpha-OH-gliclazide [endoplasmic reticulum] -> 7-alpha-OH-gliclazide [cytosol]. 7AHGLZitr, no gene assigned. Closed in the default model.
- 7-alpha-OH-gliclazide [cytosol] -> 7-alpha-OH-gliclazide [extracellular]. excretion of 7-alpha-OH-gliclazide into hepatic vein, no gene assigned. PMID 8825191. Closed in the default model.
- ATP [cytosol] + H2O [cytosol] + 7-beta-OH-gliclazide [cytosol] -> ADP [cytosol] + H+ [cytosol] + Pi [cytosol] + 7-beta-OH-gliclazide [extracellular]. excretion of 7-beta-OH-gliclazide into bile, no gene assigned. PMID 1794262. Closed in the default model.
- ATP [cytosol] + H2O [cytosol] + 7-beta-OH-gliclazide-glucuronide [cytosol] -> ADP [cytosol] + H+ [cytosol] + Pi [cytosol] + 7-beta-OH-gliclazide-glucuronide [extracellular]. excretion of 7-beta-OH-gliclazide-glucuronide into bile, no gene assigned. PMID 1794262. Closed in the default model.
- UDP-glucuronate + 7-beta-OH-gliclazide -> H+ + UDP + 7-beta-OH-gliclazide-glucuronide in the endoplasmic reticulum. glucuronidation of 7-beta-OH-gliclazide-glucuronide in hepatocytes, no gene assigned. PMID 3984386. Closed in the default model.
- 7-beta-OH-gliclazide-glucuronide [endoplasmic reticulum] -> 7-beta-OH-gliclazide-glucuronide [cytosol]. 7BHGLZGLCitr, no gene assigned. Closed in the default model.
- 7-beta-OH-gliclazide-glucuronide [cytosol] -> 7-beta-OH-gliclazide-glucuronide [extracellular]. excretion of 7-beta-OH-gliclazide-glucuronide into hepatic vein, no gene assigned. PMID 8825191. Closed in the default model.
- H+ + NADPH + O2 + Gliclazide -> H2O + NADP+ + 7-beta-OH-gliclazide in the endoplasmic reticulum. oxidation of gliclazide to 7-beta-OH-gliclazide in hepatocytes (EC 1.14.13.-, 1.14.14.1), encoded by CYP2C9 or CYP2C8 or CYP2C19. PMID 18204476, 1794262, 17517049, 8825191, 3984386. Closed in the default model.
- 7-beta-OH-gliclazide [endoplasmic reticulum] -> 7-beta-OH-gliclazide [cytosol]. 7BHGLZitr, no gene assigned. Closed in the default model.
- 7-beta-OH-gliclazide [cytosol] -> 7-beta-OH-gliclazide [extracellular]. excretion of 7-beta-OH-gliclazide into hepatic vein, no gene assigned. PMID 8825191. Closed in the default model.
- ATP [cytosol] + H2O [cytosol] + acetaminophen/paracetamol [cytosol] -> ADP [cytosol] + H+ [cytosol] + Pi [cytosol] + acetaminophen/paracetamol [extracellular]. efflux of acetaminophen by P-gp from the enterocytes into lumen (EC 3.6.3.44), encoded by ABCB1. PMID 16930294, 20955690.
- acetaminophen/paracetamol [extracellular] -> acetaminophen/paracetamol [cytosol]. uptake of acetaminophen by enterocytes, no gene assigned. PMID 8165189, 34689. Closed in the default model.
- acetaminophen/paracetamol [cytosol] -> acetaminophen/paracetamol [endoplasmic reticulum]. ACMPitr, no gene assigned. Closed in the default model.
- UDP-glucuronate + acetaminophen/paracetamol -> H+ + UDP + Acetaminophen glucuronide in the endoplasmic reticulum. glucuronidation of acetaminophen in hepatocytes (EC 2.4.1.17), encoded by UGT1A6 or UGT1A9 or UGT1A1. PMID 11714888, 11215692. Closed in the default model.
- Acetaminophen glucuronide [endoplasmic reticulum] -> Acetaminophen glucuronide [cytosol]. ACMPGLUitr, no gene assigned. Closed in the default model.
- ATP [cytosol] + H2O [cytosol] + Acetaminophen glucuronide [cytosol] -> ADP [cytosol] + H+ [cytosol] + Pi [cytosol] + Acetaminophen glucuronide [extracellular]. efflux of acetaminophen-glucuronide-conjugate from enterocytes into portal blood, encoded by ABCC3.
- ATP [cytosol] + H2O [cytosol] + Acetaminophen glucuronide [extracellular] -> ADP [cytosol] + H+ [cytosol] + Pi [cytosol] + Acetaminophen glucuronide [cytosol]. uptake of acetaminophen-glucuronide-conjugate by the hepatocytes, encoded by ABCC3.
- H+ + NADPH + O2 + acetaminophen/paracetamol -> 2 H2O + NADP+ + NAPQI in the endoplasmic reticulum. NAPQIhr, no gene assigned. Closed in the default model.
- 5 H+ + 6 NADPH + O2 + SAM + NAPQI + PAPS -> 5 H2O + 6 NADP+ + SAH + thiomethyl-conjugate-acetaminophen + PAP in the endoplasmic reticulum. TMACMPhr, no gene assigned. Closed in the default model.
- PAP [endoplasmic reticulum] -> PAP [cytosol]. PAPitr, no gene assigned. Closed in the default model.
- UDP-glucuronate + thiomethyl-conjugate-acetaminophen -> H+ + UDP + glucuronide-thiomethyl-acetaminophen conjugate in the endoplasmic reticulum. glucuronidation of thiomethyl-acetaminophen conjugate in hepatocytes, no gene assigned. PMID 1026559. Closed in the default model.
- H+ + NADPH + O2 + thiomethyl-conjugate-acetaminophen -> H2O + NADP+ + thiomethyl-sulphoxide-conjugate-acetaminophen in the endoplasmic reticulum. formation of thiomethyl-sulphoxide-conjugate of acetaminophen in hepatocytes, no gene assigned. PMID 11215692. Closed in the default model.
- UDP-glucuronate + thiomethyl-sulphoxide-conjugate-acetaminophen -> H+ + UDP + thiomethyl-sulphoxide-acetaminophen-glucuronide in the endoplasmic reticulum. glucuronidation of thiomethyl-sulphoxide-conjugate of acetaminophen in hepatocytes, no gene assigned. PMID 1026559. Closed in the default model.
- thiomethyl-sulphoxide-conjugate-acetaminophen [endoplasmic reticulum] -> thiomethyl-sulphoxide-conjugate-acetaminophen [cytosol]. THSACMPitr, no gene assigned. Closed in the default model.
- thiomethyl-conjugate-acetaminophen [endoplasmic reticulum] -> thiomethyl-conjugate-acetaminophen [cytosol]. TMACMPitr, no gene assigned. Closed in the default model.
- ATP [cytosol] + H2O [cytosol] + acetaminophen/paracetamol [extracellular] -> ADP [cytosol] + H+ [cytosol] + Pi [cytosol] + acetaminophen/paracetamol [cytosol]. uptake of acetaminophen by the hepatocytes, encoded by ABCC3.
- acetaminophen-glutathione-conjugate [extracellular] -> acetaminophen-glutathione-conjugate [cytosol]. uptake of acetaminophen-glutathione-conjugate into the enterocytes, no gene assigned. PMID 533560. Closed in the default model.
- ATP [cytosol] + H2O [cytosol] + acetaminophen-glutathione-conjugate [cytosol] -> ADP [cytosol] + H+ [cytosol] + Pi [cytosol] + acetaminophen-glutathione-conjugate [extracellular]. efflux of acetaminophen-glutathione-conjugate from enterocytes into portal blood, encoded by ABCC3.
- ATP [cytosol] + H2O [cytosol] + acetaminophen-glutathione-conjugate [extracellular] -> ADP [cytosol] + H+ [cytosol] + Pi [cytosol] + acetaminophen-glutathione-conjugate [cytosol]. uptake of acetaminophen-glutathione-conjugate by the hepatocytes, encoded by ABCC3.
- acetaminophen-glutathione-conjugate [cytosol] -> acetaminophen-glutathione-conjugate [endoplasmic reticulum]. ACMPGLUTitr, no gene assigned. Closed in the default model.
- acetaminophen-glutathione-conjugate -> glutamate + cysteine-conjugate-acetaminophen + glycine in the endoplasmic reticulum. ACMPGLUTTRsc, no gene assigned. Closed in the default model.
- glycine [endoplasmic reticulum] -> glycine [cytosol]. GLYitr, no gene assigned. Closed in the default model.
- cysteine-conjugate-acetaminophen [endoplasmic reticulum] -> cysteine-conjugate-acetaminophen [cytosol]. CYSACMPitr, no gene assigned. Closed in the default model.
- acetyl-CoA + cysteine-conjugate-acetaminophen -> CoA + H+ + acetaminophen-mercapturate-conjugate/N-acetyl-cysteine-acetaminophen in the cytosol. acetylation of cysteine-conjugate-acetaminophen in hepatocytes, no gene assigned. PMID 11215692. Closed in the default model.
- ATP [cytosol] + H2O [cytosol] + acetaminophen-mercapturate-conjugate/N-acetyl-cysteine-acetaminophen [cytosol] -> ADP [cytosol] + H+ [cytosol] + Pi [cytosol] + acetaminophen-mercapturate-conjugate/N-acetyl-cysteine-acetaminophen [extracellular]. efflux of acetaminophen-mercapturate-conjugate from enterocytes into portal blood, encoded by ABCC3.
- ATP [cytosol] + H2O [cytosol] + acetaminophen-mercapturate-conjugate/N-acetyl-cysteine-acetaminophen [extracellular] -> ADP [cytosol] + H+ [cytosol] + Pi [cytosol] + acetaminophen-mercapturate-conjugate/N-acetyl-cysteine-acetaminophen [cytosol]. uptake of acetaminophen-mercapturate-conjugate by the hepatocytes, encoded by ABCC3.
- ATP [cytosol] + H2O [cytosol] + cysteine-conjugate-acetaminophen [cytosol] -> ADP [cytosol] + H+ [cytosol] + Pi [cytosol] + cysteine-conjugate-acetaminophen [extracellular]. efflux of cysteine-conjugate-acetaminophen into hepatic vein, no gene assigned. PMID 1026559, 11215692. Closed in the default model.
- H+ + NADPH + O2 + AM1 (cyclosporine) -> H2O + NADP+ + AM19 (cyclosporine) in the endoplasmic reticulum. alternative pathway for formation of AM19 from AM1 in hepatocytes (EC 1.14.13.-, 1.14.14.1), encoded by CYP3A5 or CYP3A4. PMID 8595701.
- AM19 (cyclosporine) [endoplasmic reticulum] <-> AM19 (cyclosporine) [cytosol]. AM19CSitr, no gene assigned.
- ATP [cytosol] + H2O [cytosol] + AM19 (cyclosporine) [cytosol] -> ADP [cytosol] + H+ [cytosol] + Pi [cytosol] + AM19 (cyclosporine) [extracellular]. efflux of AM19-cyclosporine into bile, no gene assigned. PMID 8361996, 8595701, 3276417, 1788988. Closed in the default model.
- AM19 (cyclosporine) [cytosol] <-> AM19 (cyclosporine) [extracellular]. efflux of AM19-cyclosporine into hepatic vein, no gene assigned. PMID 8361996, 8595701, 3276417, 1788988.
- H+ + NADPH + O2 + AM9 (cyclosporine) -> H2O + NADP+ + AM19 (cyclosporine) in the endoplasmic reticulum. oxidation of AM9 to AM19 (cyclosporine) in hepatocytes, no gene assigned. PMID 8361996, 2568911, 10503812. Closed in the default model.
- H+ + SAH + AM1A (cyclosporine) -> SAM + AM1A4N (cyclosporine) in the cytosol. demethylation of AM1A to AM1A4N in hepatocytes, no gene assigned. PMID 8361996, 2568911, 10503812. Closed in the default model.
- ATP [cytosol] + H2O [cytosol] + AM1A4N (cyclosporine) [cytosol] -> ADP [cytosol] + H+ [cytosol] + Pi [cytosol] + AM1A4N (cyclosporine) [extracellular]. efflux of AM1A4N-cyclosporine into bile, no gene assigned. PMID 1788988, 8361996, 8595701, 3276417. Closed in the default model.
- O2 + AM1c (cyclosporine) -> H+ + H2O + AM1Ac (cyclosporine) in the endoplasmic reticulum. oxidation of AM1c to AM1Ac in hepatocytes (alternative mechanism), no gene assigned. PMID 8595701, 8361996. Closed in the default model.
- NADPH + O2 + AM1AL (cyclosporine) -> H2O + NADP+ + AM1A (cyclosporine) in the endoplasmic reticulum. formation of AM1A-cyclosporine in hepatocytes, no gene assigned. PMID 8361996, 2568911, 10503812. Closed in the default model.
- AM1A (cyclosporine) [endoplasmic reticulum] -> AM1A (cyclosporine) [cytosol]. AM1ACSitr, no gene assigned. Closed in the default model.
- ATP [cytosol] + H2O [cytosol] + AM1A (cyclosporine) [cytosol] -> ADP [cytosol] + H+ [cytosol] + Pi [cytosol] + AM1A (cyclosporine) [extracellular]. efflux of AM1A-cyclosporine into bile, no gene assigned. PMID 8361996, 8595701, 3276417, 1788988. Closed in the default model.
- AM1A (cyclosporine) [cytosol] -> AM1A (cyclosporine) [extracellular]. efflux of AM1A (cyclosporine) into portal blood, no gene assigned. PMID 8849485, 1389941, 8361996, 8595701. Closed in the default model.
- NADP+ + AM1 (cyclosporine) -> H+ + NADPH + AM1AL (cyclosporine) in the cytosol. formation of AM1AL-cyclosporine in hepatocytes, no gene assigned. PMID 8361996, 2568911, 10503812. Closed in the default model.
- ATP [cytosol] + H2O [cytosol] + AM1AL (cyclosporine) [cytosol] -> ADP [cytosol] + H+ [cytosol] + Pi [cytosol] + AM1AL (cyclosporine) [extracellular]. efflux of AM1AL-cyclosporine into bile, no gene assigned. PMID 1788988, 8361996, 8595701, 3276417. Closed in the default model.
- AM1AL (cyclosporine) [cytosol] -> AM1AL (cyclosporine) [extracellular]. efflux of AM1AL (cyclosporine) into portal blood, no gene assigned. PMID 8849485, 1389941, 8361996, 8595701. Closed in the default model.
- AM1AL (cyclosporine) [cytosol] -> AM1AL (cyclosporine) [endoplasmic reticulum]. AM1ALCSitr, no gene assigned. Closed in the default model.
- H+ + SAH + AM1c9 (cyclosporine) -> SAM + AM1c4N9 (cyclosporine) in the cytosol. demethylation of AM1c9 to AM1c4N9 in hepatocytes (alternative mechanism), no gene assigned. PMID 8595701, 8361996. Closed in the default model.
- ATP [cytosol] + H2O [cytosol] + AM1c4N9 (cyclosporine) [cytosol] -> ADP [cytosol] + H+ [cytosol] + Pi [cytosol] + AM1c4N9 (cyclosporine) [extracellular]. efflux of AM1c4N9-cyclosporine into bile, no gene assigned. PMID 1788988, 8361996, 8595701, 3276417. Closed in the default model.
- H+ + NADPH + O2 + AM1c (cyclosporine) -> H2O + NADP+ + AM1c9 (cyclosporine) in the endoplasmic reticulum. oxidation of AM1c to AM1c9 in hepatocytes (alternative mechanism), no gene assigned. PMID 8595701, 8361996. Closed in the default model.
- AM1c9 (cyclosporine) [endoplasmic reticulum] -> AM1c9 (cyclosporine) [cytosol]. AM1C9CSitr, no gene assigned. Closed in the default model.
- ATP [cytosol] + H2O [cytosol] + AM1c9 (cyclosporine) [cytosol] -> ADP [cytosol] + H+ [cytosol] + Pi [cytosol] + AM1c9 (cyclosporine) [extracellular]. efflux of AM1c9-cyclosporine into bile, no gene assigned. PMID 8361996, 8595701, 3276417, 1788988. Closed in the default model.
- AM1c9 (cyclosporine) [cytosol] -> AM1c9 (cyclosporine) [extracellular]. efflux of AM1c9-cyclosporine into hepatic vein, no gene assigned. PMID 8361996, 8595701, 3276417, 1788988. Closed in the default model.
- H+ + NADPH + O2 + cyclosporine -> H2O + NADP+ + AM1c (cyclosporine) in the endoplasmic reticulum. oxidation of cyclosporine to AM1c in hepatocytes, no gene assigned. PMID 8361996, 2568911, 10503812. Closed in the default model.
- UDP-glucuronate + AM1c (cyclosporine) -> H+ + UDP + AM1c-glucuronide (cyclosporine) in the endoplasmic reticulum. glucuronidation of AM1c in hepatocytes, no gene assigned. PMID 8361996. Closed in the default model.
- AM1c (cyclosporine) [endoplasmic reticulum] -> AM1c (cyclosporine) [cytosol]. AM1CCSitr, no gene assigned. Closed in the default model.
- ATP [cytosol] + H2O [cytosol] + AM1c (cyclosporine) [cytosol] -> ADP [cytosol] + H+ [cytosol] + Pi [cytosol] + AM1c (cyclosporine) [extracellular]. efflux of AM1c-cyclosporine into bile, no gene assigned. PMID 8361996, 8595701, 3276417, 1788988. Closed in the default model.
- AM1c (cyclosporine) [cytosol] -> AM1c (cyclosporine) [extracellular]. efflux of AM1c-cyclosporine into hepatic vein, no gene assigned. PMID 8361996, 8595701, 3276417, 1788988. Closed in the default model.
- H+ + NADPH + O2 + cyclosporine -> H2O + NADP+ + AM1 (cyclosporine) in the endoplasmic reticulum. oxidation of cyclosporine to AM1 in hepatocytes (EC 1.14.13.-, 1.14.14.1), encoded by CYP3A5 or CYP3A4. PMID 8361996, 2568911, 10503812.
- AM1 (cyclosporine) [endoplasmic reticulum] -> AM1 (cyclosporine) [cytosol]. AM1CSAitr, no gene assigned. Closed in the default model.
- AM1 (cyclosporine) [cytosol] -> AM1 (cyclosporine) [extracellular]. efflux of AM1 (cyclosporine) into portal blood, no gene assigned. PMID 8849485, 1389941, 8361996, 8595701. Closed in the default model.
- ATP [cytosol] + H2O [cytosol] + AM1 (cyclosporine) [cytosol] -> ADP [cytosol] + H+ [cytosol] + Pi [cytosol] + AM1 (cyclosporine) [extracellular]. efflux of AM1-cyclosporine into bile, no gene assigned. PMID 8361996, 8595701, 3276417, 1788988. Closed in the default model.
- H+ + SAH + AM9 (cyclosporine) -> SAM + AM4N9 (cyclosporine) in the cytosol. demethylation of AM9 to AM4N9 in hepatocytes, no gene assigned. PMID 8361996, 2568911, 10503812.
- AM4N9 (cyclosporine) [cytosol] <-> AM4N9 (cyclosporine) [extracellular]. efflux of AM4N9-cyclosporine into hepatic vein, no gene assigned. PMID 8361996, 8595701, 3276417, 1788988.
- ATP [cytosol] + H2O [cytosol] + AM4N9 (cyclosporine) [cytosol] -> ADP [cytosol] + H+ [cytosol] + Pi [cytosol] + AM4N9 (cyclosporine) [extracellular]. efflux of AM4N9-cyclosporine into bile, no gene assigned. PMID 8361996, 8595701, 3276417, 1788988. Closed in the default model.
- H+ + NADPH + O2 + AM4N (cyclosporine) -> H2O + NADP+ + AM4N9 (cyclosporine) in the endoplasmic reticulum. oxidation of AM4N to AM4N9 in hepatocytes, no gene assigned. PMID 8361996, 2568911, 10503812. Closed in the default model.
- AM4N9 (cyclosporine) [endoplasmic reticulum] -> AM4N9 (cyclosporine) [cytosol]. AM4N9CSitr, no gene assigned. Closed in the default model.
- H+ + SAH + cyclosporine -> SAM + AM4N (cyclosporine) in the cytosol. demethylation of cyclosporine to AM4N in hepatocytes, no gene assigned. PMID 8361996, 2568911, 10503812. Closed in the default model.
- ATP [cytosol] + H2O [cytosol] + AM4N (cyclosporine) [cytosol] -> ADP [cytosol] + H+ [cytosol] + Pi [cytosol] + AM4N (cyclosporine) [extracellular]. efflux of AM4N-cyclosporine into bile, no gene assigned. PMID 8361996, 8595701, 3276417, 1788988. Closed in the default model.
- AM4N (cyclosporine) [cytosol] -> AM4N (cyclosporine) [extracellular]. efflux of AM4N (cyclosporine) into portal blood, no gene assigned. PMID 8849485, 1389941, 8361996, 8595701. Closed in the default model.
- AM4N (cyclosporine) [cytosol] -> AM4N (cyclosporine) [endoplasmic reticulum]. AM4NCSitr, no gene assigned. Closed in the default model.
- H+ + NADPH + O2 + cyclosporine -> H2O + NADP+ + AM9 (cyclosporine) in the endoplasmic reticulum. oxidation of cyclosporine to AM9 in hepatocytes (EC 1.14.13.-, 1.14.14.1), encoded by CYP3A5 or CYP3A4. PMID 8361996, 2568911, 10503812.
- AM9 (cyclosporine) [endoplasmic reticulum] <-> AM9 (cyclosporine) [cytosol]. AM9CSAitr, no gene assigned.
- ATP [cytosol] + H2O [cytosol] + AM9 (cyclosporine) [cytosol] -> ADP [cytosol] + H+ [cytosol] + Pi [cytosol] + AM9 (cyclosporine) [extracellular]. efflux of AM9-cyclosporine into bile, no gene assigned. PMID 8361996, 8595701, 3276417, 1788988. Closed in the default model.
- AM9 (cyclosporine) [cytosol] -> AM9 (cyclosporine) [extracellular]. efflux of AM9 (cyclosporine) into portal blood, no gene assigned. PMID 8849485, 1389941, 8361996, 8595701. Closed in the default model.
- H+ [extracellular] + atorvastatin-acid [extracellular] <-> H+ [cytosol] + atorvastatin-acid [cytosol]. uptake of atorvastatin by enterocytes by MCT1, encoded by SLC16A1. PMID 10751037, 14695265, 9639576.
- ATP [cytosol] + H2O [cytosol] + atorvastatin-acid [cytosol] -> ADP [cytosol] + H+ [cytosol] + Pi [cytosol] + atorvastatin-acid [extracellular]. efflux of atorvastatin acid by P-gp from the enterocytes into lumen (EC 3.6.3.44), encoded by ABCB1. PMID 10751037, 15616150.
- HCO3- [cytosol] + atorvastatin-acid [extracellular] -> HCO3- [extracellular] + atorvastatin-acid [cytosol]. uptake of atorvastatin by enterocytes, encoded by SLCO2B1. Closed in the default model.
- ATP + atorvastatin-acid -> AMP + PPi + atorvastatin-lactone in the cytosol. lactonization of atorvastatin in hepatocytes, no gene assigned. PMID 11038166, 14531725, 11950779. Closed in the default model.
- H2O + atorvastatin-lactone -> H+ + atorvastatin-acid in the cytosol. conversion of lactone to acid form of atorvastatin in hepatocytes (EC 3.1.1.2), encoded by PON3. PMID 11038166, 14531725, 11950779. Closed in the default model.
- atorvastatin-acid [cytosol] <-> atorvastatin-acid [endoplasmic reticulum]. ATVACIDitr, no gene assigned.
- UDP-glucuronate + atorvastatin-acid -> UDP + atorvastatin-acyl-glucuronide / G2 in the endoplasmic reticulum. glucuronidation of atorvastatin to atorvastatin acyl glucuronide (G2) in hepatocytes (EC 2.4.1.17), encoded by UGT2B7 or UGT1A1 or UGT1A8 or UGT1A3 or UGT1A4. PMID 17470524. Closed in the default model.
- atorvastatin-acyl-glucuronide / G2 -> glucuronate + atorvastatin-lactone in the endoplasmic reticulum. spontaneous conversion of glucuronide (G2) to lactone form of atorvastatin, no gene assigned. PMID 17470524. Closed in the default model.
- UDP-glucuronate + atorvastatin-lactone -> H+ + UDP + atorvastatin-lactone-ether-glucuronide / G3 in the endoplasmic reticulum. glucuronidation of atorvastatin lactone to atorvastain lactone ether glucuronide (G3) in hepatocytes (EC 2.4.1.17), encoded by UGT2B7 or UGT1A1 or UGT1A8 or UGT1A3 or UGT1A4. PMID 17470524. Closed in the default model.
- H2O + atorvastatin-lactone-ether-glucuronide / G3 -> glucuronate + atorvastatin-lactone in the endoplasmic reticulum. spontaneous conversion of atorvastain lactone ether glucuronide (G3) to atorvastatin-lactone in hepatocytes, no gene assigned. PMID 17470524. Closed in the default model.
- atorvastatin-lactone [cytosol] <-> atorvastatin-lactone [endoplasmic reticulum]. ATVLACitr, no gene assigned.
- 2 UDP-glucuronate + atorvastatin-acid -> 2 H+ + 2 UDP + atorvastatin-ether-glucuronide -G1 in the endoplasmic reticulum. glucuronidation of atorvastatin to atorvastatin ether glucuronide (G1) in hepatocytes (EC 2.4.1.17), encoded by UGT1A9 or UGT1A3 or UGT1A4. PMID 17470524. Closed in the default model.
- 2 H2O + atorvastatin-ether-glucuronide -G1 -> 2 glucuronate + atorvastatin-acid in the endoplasmic reticulum. spontaneous conversion of atorvastatin ether glucuronide (G1) to atorvastatin-acid, no gene assigned. PMID 17470524. Closed in the default model.
- atorvastatin-lactone [extracellular] <-> atorvastatin-lactone [cytosol]. passive diffusion of atorvastatin lactone into hepatocytes, no gene assigned. PMID 21710988, 14531725.
- ATP [cytosol] + H2O [cytosol] + atorvastatin-lactone [cytosol] -> ADP [cytosol] + H+ [cytosol] + Pi [cytosol] + atorvastatin-lactone [extracellular]. efflux of atorvastatin lactone by P-gp from the enterocytes into lumen (EC 3.6.3.44), encoded by ABCB1. PMID 15616150.
- HCO3- [cytosol] + atorvastatin-lactone [extracellular] -> HCO3- [extracellular] + atorvastatin-lactone [cytosol]. uptake of atorvastatin-lactone into hepatocytes, encoded by SLCO1B1 or SLCO2B1. Closed in the default model.
- atorvastatin-acid [extracellular] -> atorvastatin-acid [cytosol]. passive diffusion of atorvastatin into enterocytes, no gene assigned. PMID 21710988, 14531725. Closed in the default model.
- ATP [cytosol] + H2O [cytosol] + carboxy-gliclazide [cytosol] -> ADP [cytosol] + H+ [cytosol] + Pi [cytosol] + carboxy-gliclazide [extracellular]. excretion of carboxy-gliclazide into bile, no gene assigned. PMID 1794262. Closed in the default model.
- O2 + Methyl-hydroxy-gliclazide -> H+ + H2O + carboxy-gliclazide in the endoplasmic reticulum. oxidation of methyl-hydroxy-gliclazide to carboxy-gliclazide in hepatocytes, no gene assigned. PMID 18204476, 1794262, 17517049, 8825191, 3984386. Closed in the default model.